# Cardiolipin Biosynthesis CL(i-15:0/16:0/17:0/i-22:0) (SMP0235930)

Organism: Homo sapiens
Category: Metabolite Pathway / Metabolic

## Description
Cardiolipin (CL) is an important component of the inner mitochondrial membrane where it constitutes about 20% of the total lipid composition. It is essential for the optimal function of numerous enzymes that are involved in mitochondrial energy metabolism (Wikipedia). Cardiolipin biosynthesis occurs mainly in the mitochondria, but there also exists an alternative synthesis route for CDP-diacylglycerol that takes place in the endoplasmic reticulum. This second route may supplement this pathway. All membrane-localized enzymes are coloured dark green in the image. First, dihydroxyacetone phosphate (or glycerone phosphate) from glycolysis is used by the cytosolic enzyme glycerol-3-phosphate dehydrogenase [NAD(+)] to synthesize sn-glycerol 3-phosphate. Second, the mitochondrial outer membrane enzyme glycerol-3-phosphate acyltransferase esterifies an acyl-group to the sn-1 position of sn-glycerol 3-phosphate to form 1-acyl-sn-glycerol 3-phosphate (lysophosphatidic acid or LPA). Third, the enzyme 1-acyl-sn-glycerol-3-phosphate acyltransferase converts LPA into phosphatidic acid (PA or 1,2-diacyl-sn-glycerol 3-phosphate) by esterifying an acyl-group to the sn-2 position of the glycerol backbone. PA is then transferred to the inner mitochondrial membrane to continue cardiolipin synthesis. Fourth, magnesium-dependent phosphatidate cytidylyltransferase catalyzes the conversion of PA into CDP-diacylglycerol. Fifth, CDP-diacylglycerol--glycerol-3-phosphate 3-phosphatidyltransferase synthesizes phosphatidylglycerophosphate (PGP). Sixth, phosphatidylglycerophosphatase and protein-tyrosine phosphatase dephosphorylates PGP to form phosphatidylglycerol (PG). Last, cardiolipin synthase catalyzes the synthesis of cardiolipin by transferring a phosphatidyl group from a second CDP-diacylglycerol to PG. It requires a divalent metal cation cofactor.

## Proteins
Glycerol-3-phosphate dehydrogenase [NAD(+)], cytoplasmic (GPD1, P21695); 1-Acyl-sn-glycerol-3-phosphate acyltransferase epsilon (AGPAT5, Q9NUQ2); Phosphatidate cytidylyltransferase 2 (CDS2, O95674); CDP-diacylglycerol--glycerol-3-phosphate 3-phosphatidyltransferase, mitochondrial (PGS1, Q32NB8); Phosphatidylglycerophosphatase and protein-tyrosine phosphatase 1 (PTPMT1, Q8WUK0); Cardiolipin synthase (CRLS1, Q9UJA2); Glycerol-3-phosphate acyltransferase

## Genes in the diagram
GPAM

## Metabolites
Coenzyme A; Cytidine monophosphate; Cytidine triphosphate; Dihydroxyacetone phosphate; Glycerol 3-phosphate; Hydrogen Ion; Isopentadecanoyl-CoA; LysoPA(i-15:0/0:0); NAD; NADH; PA(i-15:0/16:0); PG(16:0/16:0); Phosphate; Pyrophosphate; Water

## Reactions among these elements
1. Dihydroxyacetone phosphate + NADH => Glycerol 3-phosphate + NAD; enzyme: Glycerol-3-phosphate dehydrogenase [NAD(+)], cytoplasmic (GPD1)
2. Isopentadecanoyl-CoA + Glycerol 3-phosphate => Coenzyme A + LysoPA(i-15:0/0:0); enzyme: Glycerol-3-phosphate acyltransferase

## References
PMID 16678169, PMID 21173190, PMID 22409430, PMID 16460752, PMID 24549054, PMID 7772607, PMID 14702039, PMID 17974005